Thiamine metabolism in Denitrovibrio acetiphilus (strain DSM 12809 / N2460)
Subsystem of Path2Models BMID000000141457, a genome-scale metabolic model of Denitrovibrio acetiphilus (strain DSM 12809 / N2460). It holds 11 reactions and 13 genes.
The model assigns no subsystems; reactions are grouped by the KEGG pathway of their KEGG reaction, so a group may be only a fragment of its pathway. Arrows are two-way because the pipeline did not curate directions.

1. L-cysteine:[ThiI] sulfurtransferase, EC 2.8.1.7
   L-cysteine zwitterion + [Enzyme]-cysteine <=> L-alanine zwitterion + [Enzyme]-S-sulfanylcysteine  (intracellular)
   Genes: Dacet_1243 or Dacet_2400

2. ATP:4-amino-2-methyl-5-phosphomethylpyrimidine phosphotransferase, EC 2.7.4.7
   2-Methyl-4-amino-5-hydroxymethylpyrimidine diphosphate + ADP <=> ATP + 4-amino-2-methyl-5-phosphonatomethylpyrimidine(2-)  (intracellular)
   Genes: Dacet_0042 or MetaCyc_GHC2_42_MONOMER

3. ATP:4-amino-5-hydroxymethyl-2-methylpyrimidine 5-phosphotransferase, EC 2.7.1.49
   H(+) + ADP + 4-amino-2-methyl-5-phosphonatomethylpyrimidine(2-) <=> ATP + 4-amino-5-hydroxymethyl-2-methylpyrimidine  (intracellular)
   Genes: Dacet_0042 or MetaCyc_GHC2_42_MONOMER

4. R03472
   4-amino-5-hydroxymethyl-2-methylpyrimidine <=> 5-amino-1-(5-phosphonato-D-ribosyl)imidazol-3-ium  (intracellular)
   Genes: Dacet_2991

5. 2-methyl-4-amino-5-hydroxymethylpyrimidine-diphosphate:4-methyl-5-(2-phosphoethyl)-thiazole 2-methyl-4-aminopyridine-5-methenyltransferase, EC 2.5.1.3
   H(+) + 2-Methyl-4-amino-5-hydroxymethylpyrimidine diphosphate + 4-methyl-5-(2-phosphonatooxyethyl)thiazole(2-) <=> diphosphate(3-) + thiamine(1+) monophosphate(2-)  (intracellular)
   Genes: Dacet_2992 or MetaCyc_GHC2_2809_MONOMER or MetaCyc_GHC2_3040_MONOMER

6. ATP:[ThiS] adenylyltransferase, EC 2.7.7.73
   diphosphate(3-) + C15813 <=> C15810 + ATP  (intracellular)
   Genes: Dacet_0045

7. ATP:thiamin-phosphate phosphotransferase, EC 2.7.4.16
   ATP + thiamine(1+) monophosphate(2-) <=> ADP + Thiamine diphosphate  (intracellular)
   Genes: Dacet_2993 or MetaCyc_GHC2_3041_MONOMER

8. Thiamin diphosphate phosphohydrolase, EC 3.6.1.15
   H2O + Thiamine diphosphate <=> H(+) + thiamine(1+) monophosphate(2-) + phosphate  (intracellular)
   Genes: Dacet_2993

9. 1-Deoxy-D-xylulose-5-phosphate pyruvate-lyase (carboxylating), EC 2.2.1.7
   H(+) + pyruvate + D-glyceraldehyde 3-phosphate <=> CO(2) + 1-deoxy-D-xylulose 5-phosphate(2-)  (intracellular)
   Genes: Dacet_1900 or MetaCyc_GHC2_1926_MONOMER

10. ATP:4-methyl-5-(2-hydroxyethyl)-thiazole 2-phosphotransferase, EC 2.7.1.50
   H(+) + ADP + 4-methyl-5-(2-phosphonatooxyethyl)thiazole(2-) <=> ATP + 5-(2-hydroxyethyl)-4-methylthiazole  (intracellular)
   Genes: MetaCyc_GHC2_3040_MONOMER

11. 2-(2-carboxy-4-methylthiazol-5-yl)ethyl phosphate isomerase, EC 5.3.99.10
   2-(2-carboxy-4-methylthiazol-5-yl)ethyl phosphate <=> (R,Z)- 2-(2-carboxy-4-methylthiazol-5(2H)-ylidene)ethyl phosphate  (intracellular)
   Genes: MetaCyc_GHC2_3040_MONOMER

Genes: Dacet_2993, MetaCyc_GHC2_3041_MONOMER, Dacet_1243, Dacet_2400, Dacet_0045, Dacet_2991, Dacet_0042, MetaCyc_GHC2_42_MONOMER, Dacet_2992, MetaCyc_GHC2_2809_MONOMER, MetaCyc_GHC2_3040_MONOMER, Dacet_1900, MetaCyc_GHC2_1926_MONOMER